One subsystem of EMBL GEMs Nitrosospira multiformis Nl1, a genome-scale metabolic model of Nitrosospira multiformis Nl1: 21 reactions and 22 genes.
The model file names no subsystems; reactions are grouped by the subsystem or pathway that their identifiers have in BiGG, VMH, KEGG or MetaCyc, so a group may be only a fragment of its pathway.

1. 3-deoxy-D-arabino-heptulosonate 7-phosphate synthetase, EC 2.5.1.54
   D-Erythrose 4-phosphate + H2O + Phosphoenolpyruvate -> 2-Dehydro-3-deoxy-D-arabino-heptonate 7-phosphate + Phosphate  (cytosol)
   Genes: WP_074633934.1

2. 3-dehydroquinate synthase, EC 4.2.3.4
   2-Dehydro-3-deoxy-D-arabino-heptonate 7-phosphate -> 3-Dehydroquinate + Phosphate  (cytosol)
   Genes: WP_074631449.1

3. 3-dehydroquinate dehydratase, irreversible, EC 4.2.1.10
   3-Dehydroquinate -> 3-Dehydroshikimate + H2O  (cytosol)
   Genes: WP_074630691.1

4. Shikimate dehydrogenase, EC 1.1.1.282
   3-Dehydroshikimate + H+ + NADPH <-> NADP+ + Shikimate  (cytosol)
   Genes: WP_074631104.1

5. Shikimate kinase, EC 2.7.1.71
   ATP + Shikimate -> ADP + H+ + Shikimate 5-phosphate  (cytosol)
   Genes: WP_074631344.1

6. 3-phosphoshikimate 1-carboxyvinyltransferase, EC 2.5.1.19
   Phosphoenolpyruvate + Shikimate 5-phosphate <-> 5-O-(1-Carboxyvinyl)-3-phosphoshikimate + Phosphate  (cytosol)
   Genes: WP_074634338.1 or WP_074634351.1

7. Chorismate synthase, EC 4.2.3.5
   5-O-(1-Carboxyvinyl)-3-phosphoshikimate -> Chorismate + Phosphate  (cytosol)
   Genes: WP_074633429.1

8. Anthranilate synthase, EC 4.1.3.27
   Chorismate + L-Glutamine -> Anthranilate + L-Glutamate + H+ + Pyruvate  (cytosol)
   Genes: WP_074633169.1 or (WP_074630255.1 and WP_074630851.1)

9. Anthranilate phosphoribosyltransferase, EC 2.4.2.18
   Anthranilate + 5-Phospho-alpha-D-ribose 1-diphosphate -> Diphosphate + N-(5-Phospho-D-ribosyl)anthranilate  (cytosol)
   Genes: WP_074630852.1

10. Phosphoribosylanthranilate isomerase (irreversible), EC 5.3.1.24
   N-(5-Phospho-D-ribosyl)anthranilate -> 1-(2-Carboxyphenylamino)-1-deoxy-D-ribulose 5-phosphate  (cytosol)
   Genes: WP_074633303.1

11. Indole-3-glycerol-phosphate synthase, EC 4.1.1.48
   1-(2-Carboxyphenylamino)-1-deoxy-D-ribulose 5-phosphate + H+ -> C'-(3-Indolyl)-glycerol 3-phosphate + CO2 + H2O  (cytosol)
   Genes: WP_074630853.1

12. Tryptophan synthase (indoleglycerol phosphate), EC 4.2.1.20
   C'-(3-Indolyl)-glycerol 3-phosphate + L-Serine -> Glyceraldehyde 3-phosphate + H2O + L-Tryptophan  (cytosol)
   Genes: WP_074633298.1 and WP_074633301.1

13. Tryptophan synthase (indoleglycerol phosphate), EC 4.2.1.20
   C'-(3-Indolyl)-glycerol 3-phosphate -> Glyceraldehyde 3-phosphate + Indole  (cytosol)
   Genes: WP_074633298.1

14. Tryptophan synthase (indole), EC 4.2.1.20
   Indole + L-Serine -> H2O + L-Tryptophan  (cytosol)
   Genes: WP_074633301.1

15. Phenylalanine transaminase, EC 2.6.1.9
   2-Oxoglutarate + L-Phenylalanine <-> L-Glutamate + Phenylpyruvate  (cytosol)
   Genes: WP_074631653.1 or WP_074633674.1 or WP_074633933.1 or WP_074634235.1 or WP_074634329.1

16. Tyrosine transaminase, EC 2.6.1.1, 2.6.1.5, 2.6.1.57
   2-Oxoglutarate + L-Tyrosine <-> 3-(4-Hydroxyphenyl)pyruvate + L-Glutamate  (cytosol)
   Genes: WP_074633674.1 or WP_074633933.1 or WP_074634235.1 or WP_074634329.1

17. Indolepyruvate ferredoxin oxidoreductase (phenylpyvurate)
   CoA + Phenylpyruvate + Ferredoxin (oxidized form 4:2) <-> CO2 + H+ + Phenylacetyl-CoA + Ferredoxin (reduced form 4:2)  (cytosol)

18. Chorismate mutase, EC 5.4.99.5
   Chorismate -> Prephenate  (cytosol)
   Genes: WP_074633932.1 or WP_074633934.1

19. Prephenate dehydrogenase, EC 1.3.1.12
   NAD+ + Prephenate -> 3-(4-Hydroxyphenyl)pyruvate + CO2 + NADH  (cytosol)
   Genes: WP_074634351.1

20. Prephenate dehydratase, EC 4.2.1.91
   H+ + Prephenate -> CO2 + H2O + Phenylpyruvate  (cytosol)
   Genes: WP_074633932.1

21. Indole 3 pyruvate decarboxylase, EC 4.1.1.74
   H+ + Indolepyruvate <-> CO2 + Indole 3 acetaldehyde  (cytosol)

Genes: WP_074630852.1, WP_074633169.1, WP_074630255.1, WP_074630851.1, WP_074633932.1, WP_074633934.1, WP_074633429.1, WP_074631449.1, WP_074630691.1, WP_074630853.1, WP_074631653.1, WP_074633674.1, WP_074633933.1, WP_074634235.1, WP_074634329.1, WP_074634351.1, WP_074633303.1, WP_074634338.1, WP_074631104.1, WP_074631344.1, WP_074633298.1, WP_074633301.1

Subsystem: Tyrosine, Tryptophan, and Phenylalanine Metabolism